One subsystem of Path2Models BMID000000142611, a genome-scale metabolic model of Chlamydia trachomatis L2b/UCH-2: 12 reactions and 16 genes.
The model assigns no subsystems; reactions are grouped by the KEGG pathway of their KEGG reaction, so a group may be only a fragment of its pathway. Arrows are two-way because the pipeline did not curate directions.

- ATP + L-aspartate(1-) ⇌ 4-phosphonato-L-aspartic acid(2-) + ADP in the intracellular. ATP:L-aspartate 4-phosphotransferase (EC 2.7.2.4), encoded by L2BUCH2_00375 or MetaCyc_GJU4_383_MONOMER or MetaCyc_GJU4_713_MONOMER.
- H(+) + 4-phosphonato-L-aspartic acid(2-) + NADPH ⇌ L-aspartate 4-semialdehyde + NADP(+) + phosphate in the intracellular. L-Aspartate-4-semialdehyde:NADP+ oxidoreductase (phosphorylating) (EC 1.2.1.11), encoded by L2BUCH2_00376 or MetaCyc_GJU4_384_MONOMER.
- pyruvate + L-aspartate 4-semialdehyde ⇌ H(+) + H2O + (4S)-4-hydroxy-2,3,4,5-tetrahydro-(2S)-dipicolinate in the intracellular. L-aspartate-4-semialdehyde hydro-lyase [adding pyruvate and cyclizing; (2S,4S)-4-hydroxy-2,3,4,5-tetrahydrodipicolinate-forming] (EC 4.3.3.-, 4.3.3.7), encoded by L2BUCH2_00374 or MetaCyc_GJU4_382_MONOMER.
- H(+) + L-aspartate 4-semialdehyde + NADPH ⇌ L-homoserine zwitterion + NADP(+) in the intracellular. L-homoserine:NADP+ oxidoreductase (EC 1.1.1.3), encoded by MetaCyc_GJU4_383_MONOMER.
- H(+) + NADPH + (S)-2,3-dihydrodipicolinate ⇌ (S)-2,3,4,5-tetrahydrodipicolinate(2-) + NADP(+) in the intracellular. 2,3,4,5-Tetrahydrodipicolinate:NADP+ oxidoreductase (EC 1.3.1.26), encoded by L2BUCH2_00377.
- H(+) + H2O + (S)-2,3,4,5-tetrahydrodipicolinate(2-) + L-glutamate ⇌ 2-oxoglutarate + (2S,6S)-2,6-diaminopimelic acid dizwitterion in the intracellular. LL-2,6-diaminoheptanedioate:2-oxoglutarate aminotransferase (EC 2.6.1.83), encoded by L2BUCH2_00404 or MetaCyc_GJU4_412_MONOMER.
- (2S,6S)-2,6-diaminopimelic acid dizwitterion ⇌ meso-2,6-diaminopimelic acid dizwitterion in the intracellular. LL-2,6-Diaminoheptanedioate 2-epimerase (EC 5.1.1.7), encoded by L2BUCH2_00448 or MetaCyc_GJU4_456_MONOMER.
- H(+) + UDP-N-acetylmuramoyl-L-alanyl-D-gamma-glutamyl-meso-2,6-diaminoheptanedioate(4-) + ADP + phosphate ⇌ ATP + meso-2,6-diaminopimelic acid dizwitterion + UDP-N-acetylmuramoyl-L-alanyl-D-glutamate(4-) in the intracellular. UDP-N-acetylmuramoyl-L-alanyl-D-glutamate:(L)-meso-2,6-diaminoheptanedioate gamma-ligase (ADP-forming) (EC 6.3.2.13), encoded by L2BUCH2_00274 or MetaCyc_GJU4_283_MONOMER.
- H(+) + meso-2,6-diaminopimelic acid dizwitterion ⇌ CO(2) + L-lysinium(1+) in the intracellular. meso-2,6-diaminoheptanedioate carboxy-lyase (L-lysine-forming) (EC 4.1.1.20), no gene assigned.
- H(+) + NADH(2-) + (S)-2,3-dihydrodipicolinate ⇌ (S)-2,3,4,5-tetrahydrodipicolinate(2-) + NAD(+) in the intracellular. 2,3,4,5-Tetrahydrodipicolinate:NAD+ oxidoreductase (EC 1.3.1.26), encoded by L2BUCH2_00377.
- H(+) + H2O + (S)-2,3,4,5-tetrahydrodipicolinate(2-) ⇌ (S)-2-amino-6-oxopimelate in the intracellular. R04336 (EC 3.5.99.-), no gene assigned.
- H(+) + UDP-N-acetylmuramoyl-L-alanyl-D-glutamyl-6-carboxy-L-lysyl-D-alanyl-D-alanine + ADP + phosphate ⇌ UDP-N-acetylmuramoyl-L-alanyl-D-gamma-glutamyl-meso-2,6-diaminoheptanedioate(4-) + ATP + D-alanyl-D-alanine in the intracellular. UDP-N-acetylmuramoyl-L-alanyl-D-glutamyl-meso-2,6-diaminoheptanedioate:D-alanyl-D-alanine ligase(ADP-forming) (EC 6.3.2.10, 6.3.2.15), encoded by L2BUCH2_00804 or MetaCyc_GJU4_805_MONOMER.

Subsystem: Lysine biosynthesis